Pyruvate metabolism in Clostridium sp. L2-50
Subsystem of AGORA 1.03 Clostridium sp. L2-50, a genome-scale metabolic model of Clostridium sp. L2-50. It holds 15 reactions and 17 genes.

reaction | equation | compartment | EC | gene rule | PMID
acetaldehyde dehydrogenase (acetylating) | acetaldehyde + CoA + NAD+ <=> Acetyl-CoA + H+ + NADH | cytosol | 1.2.1.10 | 411489.7.peg.1982 | -
Acetyl-CoA:carbon-dioxide ligase (ADP-forming) | Acetyl-CoA + Carboxybiotin-carboxyl-carrier protein => Holocarboxylase (biotin covalent bound to Lys residue of apoC) + Malonyl-CoA | cytosol | - | (411489.7.peg.1504 and 411489.7.peg.707) or 411489.7.peg.707 | -
Pyruvate-flavodoxin oxidoreductase (EC 1.2.7.-) | Acetyl-CoA + CO2 + Reduced ferredoxin <=> CoA + Oxidized ferredoxin + H+ + pyruvate | cytosol | - | 411489.7.peg.2234 and 411489.7.peg.2235 and 411489.7.peg.2236 and 411489.7.peg.2237 | -
D-Lactate Dehydrogenase | (R)-lactate + NAD+ <=> H+ + NADH + pyruvate | cytosol | 1.1.1.28 | 411489.7.peg.1852 | -
pyruvate formate lyase | CoA + pyruvate => Acetyl-CoA + Formate | cytosol | 2.3.1.54 | 411489.7.peg.1649 and 411489.7.peg.1650 | -
phosphotransacetylase | Acetyl-CoA + phosphate <=> Acetyl phosphate + CoA | cytosol | 2.3.1.8 | 411489.7.peg.1499 | -
acetate kinase | acetate + ATP <=> Acetyl phosphate + ADP | cytosol | 2.7.2.1, 2.7.2.15 | 411489.7.peg.817 | -
alcohol dehydrogenase (glycerol) | D-Glyceraldehyde + H+ + NADH <=> Glycerol + NAD+ | cytosol | 1.1.1.21, 1.1.1.72 | 411489.7.peg.1982 or 411489.7.peg.2466 | -
Hydroxyacylglutathione Hydrolase | H2O + (R)-S-lactoylglutathionate(1-) => Reduced glutathione + H+ + (R)-lactate | cytosol | 3.1.2.6 | 411489.7.peg.1528 | -
D-Lactate dehydrogenase irreversible | 2 Ferricytochrome c + (R)-lactate => 2 Ferrocytochrome C + 2 H+ + pyruvate | cytosol | - | 411489.7.peg.1852 | -
D-lactate dehydrogenase | (R)-lactate + Ubiquinone-8 => pyruvate + Ubiquinol-8 | cytosol | - | 411489.7.peg.1852 | -
L-Lactate dehydrogenase, irreversible | 2 Ferricytochrome c + (S)-lactate => 2 Ferrocytochrome C + 2 H+ + pyruvate | cytosol | - | 411489.7.peg.1943 | -
L-Lactate dehydrogenase (ubiquinone) | (S)-lactate + Ubiquinone-8 => pyruvate + Ubiquinol-8 | cytosol | 1.1.2.3 | 411489.7.peg.1943 | -
L-Lactate dehydrogenase (menaquinone) | (S)-lactate + Menaquinone 8 => Menaquinol 8 + pyruvate | cytosol | 1.1.2.3 | 411489.7.peg.1943 | -
Methylglyoxal Synthase | Dihydroxyacetone phosphate => methylglyoxal + phosphate | cytosol | 4.2.3.3 | 411489.7.peg.2121 or 411489.7.peg.776 | -

Genes: 411489.7.peg.1982, 411489.7.peg.1504, 411489.7.peg.707, 411489.7.peg.817, 411489.7.peg.2466, 411489.7.peg.1852, 411489.7.peg.1528, 411489.7.peg.1943, 411489.7.peg.2121, 411489.7.peg.776, 411489.7.peg.1649, 411489.7.peg.1650, 411489.7.peg.2234, 411489.7.peg.2235, 411489.7.peg.2236, 411489.7.peg.2237, 411489.7.peg.1499